Terpenoid backbone biosynthesis - Buchnera aphidicola TLW03 (Acyrthosiphon pisum)
KEGG pathway bup00900
Organism: Buchnera aphidicola TLW03 (Acyrthosiphon pisum) (Prokaryotes > Bacteria > Enterobacteria > Buchnera)
Derived from the reference map by orthology, which does not show that the pathway is active here.
Class: Metabolism > Metabolism of terpenoids and polyketides

C5 isoprenoid biosynthesis, non-mevalonate pathway (module M00096, partly present)
(1) D-Glyceraldehyde 3-phosphate + Pyruvate <=> 1-Deoxy-D-xylulose 5-phosphate. Pyruvate + D-Glyceraldehyde 3-phosphate <=> 1-Deoxy-D-xylulose 5-phosphate + CO2 (R05636, EC 2.2.1.7). Catalysed by 1-deoxy-D-xylulose-5-phosphate synthase: CWQ_02495.
(2) 1-Deoxy-D-xylulose 5-phosphate => 2-C-Methyl-D-erythritol 4-phosphate. 2-C-Methyl-D-erythritol 4-phosphate + NADP+ <=> 1-Deoxy-D-xylulose 5-phosphate + NADPH + H+ (R05688, EC 1.1.1.267). Catalysed by 1-deoxy-D-xylulose-5-phosphate reductoisomerase: CWQ_01270.
(3) 2-C-Methyl-D-erythritol 4-phosphate => 4-(Cytidine 5'-diphospho)-2-C-methyl-D-erythritol. 2-C-Methyl-D-erythritol 4-phosphate + CTP <=> 4-(Cytidine 5'-diphospho)-2-C-methyl-D-erythritol + Diphosphate (R05633, EC 2.7.7.60). Catalysed by 2-C-methyl-D-erythritol 4-phosphate cytidylyltransferase: ispD (CWQ_02240).
(4) 4-(Cytidine 5'-diphospho)-2-C-methyl-D-erythritol => 2-Phospho-4-(cytidine 5'-diphospho)-2-C-methyl-D-erythritol. 4-(Cytidine 5'-diphospho)-2-C-methyl-D-erythritol + ATP <=> 2-Phospho-4-(cytidine 5'-diphospho)-2-C-methyl-D-erythritol + ADP (R05634, EC 2.7.1.148). Catalysed by 4-diphosphocytidyl-2-C-methyl-D-erythritol kinase: ipk (CWQ_00900).
(5) 2-Phospho-4-(cytidine 5'-diphospho)-2-C-methyl-D-erythritol => 2-C-Methyl-D-erythritol 2,4-cyclodiphosphate. 2-Phospho-4-(cytidine 5'-diphospho)-2-C-methyl-D-erythritol <=> 2-C-Methyl-D-erythritol 2,4-cyclodiphosphate + CMP (R05637, EC 4.6.1.12). Catalysed by 2-C-methyl-D-erythritol 2,4-cyclodiphosphate synthase: ispF (CWQ_02235).
(6) 2-C-Methyl-D-erythritol 2,4-cyclodiphosphate => 1-Hydroxy-2-methyl-2-butenyl 4-diphosphate. 2-C-Methyl-D-erythritol 2,4-cyclodiphosphate + 2 Reduced ferredoxin <=> 1-Hydroxy-2-methyl-2-butenyl 4-diphosphate + H2O + 2 Oxidized ferredoxin (R08689, EC 1.17.7.1). Catalysed by (E)-4-hydroxy-3-methylbut-2-enyl-diphosphate synthase: ispG (CWQ_01530). Alternatively: 1-Hydroxy-2-methyl-2-butenyl 4-diphosphate + H2O + Oxidized flavodoxin <=> 2-C-Methyl-D-erythritol 2,4-cyclodiphosphate + Reduced flavodoxin (R10859, EC 1.17.7.3). Catalysed by (E)-4-hydroxy-3-methylbut-2-enyl-diphosphate synthase: ispG.
(7) 1-Hydroxy-2-methyl-2-butenyl 4-diphosphate => Isopentenyl diphosphate. 1-Hydroxy-2-methyl-2-butenyl 4-diphosphate + 2 Reduced ferredoxin + 2 H+ <=> Isopentenyl diphosphate + 2 Oxidized ferredoxin + H2O (R05884, EC 1.17.7.4). Catalysed by 4-hydroxy-3-methylbut-2-en-1-yl diphosphate reductase: ispH (CWQ_00785).
(8) Isopentenyl diphosphate <=> Dimethylallyl diphosphate. Reaction R01123. No gene is listed for this step.

C10-C20 isoprenoid biosynthesis, bacteria (module M00364, partly present)
(1) Dimethylallyl diphosphate + Isopentenyl diphosphate => Geranyl diphosphate. Dimethylallyl diphosphate + Isopentenyl diphosphate <=> Diphosphate + Geranyl diphosphate (R01658, EC 2.5.1.1). Catalysed by farnesyl diphosphate synthase: CWQ_02500.
(2) Geranyl diphosphate + Isopentenyl diphosphate => trans,trans-Farnesyl diphosphate. Geranyl diphosphate + Isopentenyl diphosphate <=> Diphosphate + trans,trans-Farnesyl diphosphate (R02003, EC 2.5.1.10). Catalysed by farnesyl diphosphate synthase: CWQ_02500.
(3) trans,trans-Farnesyl diphosphate + Isopentenyl diphosphate => Geranylgeranyl diphosphate. Reaction R02061. No gene is listed for this step.

Further reactions
  1-Hydroxy-2-methyl-2-butenyl 4-diphosphate => Dimethylallyl diphosphate. Dimethylallyl diphosphate + 2 Oxidized ferredoxin + H2O <=> 1-Hydroxy-2-methyl-2-butenyl 4-diphosphate + 2 Reduced ferredoxin + 2 H+ (R08210, EC 1.17.7.4). Catalysed by 4-hydroxy-3-methylbut-2-en-1-yl diphosphate reductase: ispH.
  trans,trans-Farnesyl diphosphate => di-trans,poly-cis-Undecaprenyl diphosphate. trans,trans-Farnesyl diphosphate + 8 Isopentenyl diphosphate <=> di-trans,poly-cis-Undecaprenyl diphosphate + 8 Diphosphate (R06447, EC 2.5.1.31). Catalysed by undecaprenyl diphosphate synthase: CWQ_01275.
